Biotin metabolism in Escherichia coli P0298942 4
Subsystem of AGORA2 Escherichia coli P0298942 4, a genome-scale metabolic model of Escherichia coli P0298942 4, version 2.01. It holds 17 reactions and 9 genes.

1. 8-amino-7-oxononanoate synthase, EC 2.3.1.47
   L-alanine + H+ + Pimeloyl-CoA <-> 8-Amino-7-oxononanoate + CO2 + CoA  (cytosol)

2. adenosylmethionine-8-amino-7-oxononanoate transaminase, EC 2.6.1.62
   8-Amino-7-oxononanoate + S-Adenosyl-L-methionine <-> S-Adenosyl-4-methylthio-2-oxobutanoate + 7,8-Diaminononanoate  (cytosol)
   Genes: 1125640.3.1160.peg

3. dethiobiotin synthase, EC 6.3.3.3
   ATP + CO2 + 7,8-Diaminononanoate -> ADP + Dethiobiotin + 3 H+ + phosphate  (cytosol)
   Genes: 1125640.3.1164.peg or 1125640.3.2060.peg

4. Biotin synthase, EC 2.8.1.6
   S-Adenosyl-L-methionine + Dethiobiotin + Sulfur -> Biotin + 5-Deoxyadenosine + H+ + L-methionine  (cytosol)
   Genes: 1125640.3.1161.peg

5. Biotin sulfoxide reductase, EC 1.-.-.-
   d-biotin d-sulfoxide + H+ + NADH -> Biotin + H2O + NAD+  (cytosol)
   Genes: ECP02989424_RS21320

6. Biotin sulfoxide reductase, EC 1.-.-.-
   d-biotin d-sulfoxide + H+ + NADPH -> Biotin + H2O + NADP+  (cytosol)
   Genes: ECP02989424_RS21320

7. biotin-carboxyl-carrier-protein:carbon-dioxide ligase (ADP-forming)
   Holocarboxylase (biotin covalent bound to Lys residue of apoC) + ATP + Bicarbonate -> ADP + Carboxybiotin-carboxyl-carrier protein + H+ + phosphate  (cytosol)
   Genes: ECP02989424_RS20320 and unknown gene and ECP02989424_RS20185 and ECP02989424_RS20180

8. Malonyl-CoA methyltransferase BioC, EC 2.1.1.197
   S-Adenosyl-L-methionine + Malonyl-CoA -> S-Adenosyl-L-homocysteine + Malonyl-CoA methyl ester  (cytosol)

9. Malonyl-CoA condensation catalyzed by FabH
   H+ + Malonyl-[acyl-carrier protein] + Malonyl-CoA methyl ester -> 3-ketoglutaryl-ACP methyl ester + CO2 + CoA  (cytosol)

10. 3-ketoacyl-ACP-reductase (FabG)
   3-ketoglutaryl-ACP methyl ester + H+ + NADPH -> 3-hydroxyglutaryl-ACP methyl ester + NADP+  (cytosol)

11. 3-hydroxyacyl-ACP-dehydratase (FabZ)
   3-hydroxyglutaryl-ACP methyl ester -> Enoylglutaryl-ACP methyl ester + H2O  (cytosol)

12. Enoyl-ACP-reductase (FabI)
   Enoylglutaryl-ACP methyl ester + H+ + NADPH -> Glutaryl-ACP methyl ester + NADP+  (cytosol)

13. Glutaryl-ACP condensation catalyzed by FabB or FabF
   Glutaryl-ACP methyl ester + H+ + Malonyl-[acyl-carrier protein] -> 3-ketopimeloyl-ACP methyl ester + acyl carrier protein + CO2  (cytosol)

14. 3-ketoacyl-ACP-reductase (FabG)
   3-ketopimeloyl-ACP methyl ester + H+ + NADPH -> 3-hydroxypimeloyl-ACP methyl ester + NADP+  (cytosol)

15. 3-hydroxyacyl-ACP-dehydratase (FabZ)
   3-hydroxypimeloyl-ACP methyl ester -> Enoylpimeloyl-ACP methyl ester + H2O  (cytosol)

16. Enoyl-ACP-reductase (FabI)
   Enoylpimeloyl-ACP methyl ester + H+ + NADPH -> NADP+ + Pimeloyl-ACP methyl ester  (cytosol)

17. Cleavage of ester from pimeloyl-ACP methyl ester (BioH), EC 3.1.1.85
   H2O + Pimeloyl-ACP methyl ester -> H+ + methanol + Pimeloyl-ACP  (cytosol)
   Genes: 1125640.3.4057_4.peg